One subsystem of The Consensus Genome-Scale Metabolic Model of Yeast (hongzhonglu/digital_cell_course), a genome-scale metabolic model of Saccharomyces cerevisiae S288C: 4 reactions and 3 genes.

reaction | equation | compartment | EC | gene rule | PMID
aldehyde dehydrogenase (3-aminopropanal, NAD) | 3-aminopropanal + H2O + NAD -> beta-alanine + 2 H+ + NADH | cytoplasm | 1.2.1.3 | HFD1 or ALD3 or ALD2 | 12586697
beta-alanine:2-oxoglutarate aminotransferase | 2-oxoglutarate + beta-alanine <-> L-glutamate + 3-oxopropanoate | cytoplasm | 2.6.1.19, 2.6.1.55 | - | -
3-Oxopropanoate:NAD+ oxidoreductase (decarboxylating, CoA-acetylating) | coenzyme A + NAD + 3-oxopropanoate -> acetyl-CoA + carbon dioxide + NADH | cytoplasm | 1.2.1.-, 1.2.1.18, 1.2.1.27 | - | -
3-Oxopropanoate:NADP+ oxidoreductase (decarboxylating, CoA-acetylating) | coenzyme A + NADP(+) + 3-oxopropanoate -> acetyl-CoA + carbon dioxide + NADPH | cytoplasm | 1.2.1.-, 1.2.1.18 | - | -

Subsystem: Beta-alanine metabolism